# Styrene degradation - Geobacillus sp. C56-T3
KEGG pathway gct00643
Organism: Geobacillus sp. C56-T3 (Prokaryotes > Bacteria > Bacilli > Geobacillus)
The steps and any description are KEGG's general ones. This genome's genes are matched to them by orthology.
Class: Metabolism > Xenobiotics biodegradation and metabolism

## Reactions
- Acrylamide => Acrylic acid. Acrylic acid + Ammonia <=> Acrylamide + H2O (R05551, EC 3.5.1.4). Catalysed by amidase: GC56T3_1234.
- 2-Phenylacetamide => Phenylacetic acid. 2-Phenylacetamide + H2O <=> Phenylacetic acid + Ammonia (R02540, EC 3.5.1.4). Catalysed by amidase: GC56T3_1234.
